One subsystem of EMBL GEMs Agathobaculum desmolans ATCC 43058, a genome-scale metabolic model of Agathobaculum desmolans ATCC 43058: 5 reactions and 4 genes.
The model file names no subsystems; reactions are grouped by the subsystem or pathway that their identifiers have in BiGG, VMH, KEGG or MetaCyc, so a group may be only a fragment of its pathway.

1. Carboxyspermidine dehydrogenase, EC 1.5.1.43
   L-Aspartate 4-semialdehyde + H+ + Nicotinamide adenine dinucleotide phosphate - reduced + Putrescine → H2O + Nicotinamide adenine dinucleotide phosphate + Carboxyspermidine  (cytosol)
   Genes: WP_031473552.1

2. Carboxynorspermidine decarboxylase, EC 4.1.1.96
   H+ + Carboxyspermidine → CO2 + Spermidine  (cytosol)
   Genes: WP_031473550.1

3. LL-diaminopimelate aminotransferase, EC 2.6.1.83
   LL-2,6-Diaminoheptanedioate + 2-Oxoglutarate → L-Glutamate + H+ + H2O + 2,3,4,5-Tetrahydrodipicolinate  (cytosol)
   Genes: WP_031474990.1

4. Ornithine transacetylase, EC 2.3.1.35
   N2-Acetyl-L-ornithine + L-Glutamate ⇌ N-Acetyl-L-glutamate + Ornithine  (cytosol)
   Genes: WP_031474507.1

5. Pyridoxal-5-phosphate synthase
   Glyceraldehyde 3-phosphate + L-Glutamine + Alpha-D-Ribose 5-phosphate → L-Glutamate + H+ + 3 H2O + Phosphate + Pyridoxal 5'-phosphate  (cytosol)

Subsystem: Amino Acid Metabolism